Cardiolipin Biosynthesis CL(22:5(4Z,7Z,10Z,13Z,16Z)/22:5(4Z,7Z,10Z,13Z,16Z)/18:2(9Z,12Z)/22:6(4Z,7Z,10Z,13Z,16Z,19Z)) (SMP0254155)

Organism: Homo sapiens
Category: Metabolite Pathway / Metabolic

Description:
Cardiolipin (CL) is an important component of the inner mitochondrial membrane where it constitutes about 20% of the total lipid composition. It is essential for the optimal function of numerous enzymes that are involved in mitochondrial energy metabolism (Wikipedia). Cardiolipin biosynthesis occurs mainly in the mitochondria, but there also exists an alternative synthesis route for CDP-diacylglycerol that takes place in the endoplasmic reticulum. This second route may supplement this pathway. All membrane-localized enzymes are coloured dark green in the image. First, dihydroxyacetone phosphate (or glycerone phosphate) from glycolysis is used by the cytosolic enzyme glycerol-3-phosphate dehydrogenase [NAD(+)] to synthesize sn-glycerol 3-phosphate. Second, the mitochondrial outer membrane enzyme glycerol-3-phosphate acyltransferase esterifies an acyl-group to the sn-1 position of sn-glycerol 3-phosphate to form 1-acyl-sn-glycerol 3-phosphate (lysophosphatidic acid or LPA). Third, the enzyme 1-acyl-sn-glycerol-3-phosphate acyltransferase converts LPA into phosphatidic acid (PA or 1,2-diacyl-sn-glycerol 3-phosphate) by esterifying an acyl-group to the sn-2 position of the glycerol backbone. PA is then transferred to the inner mitochondrial membrane to continue cardiolipin synthesis. Fourth, magnesium-dependent phosphatidate cytidylyltransferase catalyzes the conversion of PA into CDP-diacylglycerol. Fifth, CDP-diacylglycerol--glycerol-3-phosphate 3-phosphatidyltransferase synthesizes phosphatidylglycerophosphate (PGP). Sixth, phosphatidylglycerophosphatase and protein-tyrosine phosphatase dephosphorylates PGP to form phosphatidylglycerol (PG). Last, cardiolipin synthase catalyzes the synthesis of cardiolipin by transferring a phosphatidyl group from a second CDP-diacylglycerol to PG. It requires a divalent metal cation cofactor.

Reactions among these elements:
1. Dihydroxyacetone phosphate + NADH => Glycerol 3-phosphate + NAD; enzyme: Glycerol-3-phosphate dehydrogenase [NAD(+)], cytoplasmic (GPD1)
2. Osbondoyl-CoA + Glycerol 3-phosphate => Coenzyme A + LysoPA(22:5(4Z,7Z,10Z,13Z,16Z)/0:0); enzyme: Glycerol-3-phosphate acyltransferase (GPAM)
3. LysoPA(22:5(4Z,7Z,10Z,13Z,16Z)/0:0) + Osbondoyl-CoA => PA(22:5(4Z,7Z,10Z,13Z,16Z)/22:5(4Z,7Z,10Z,13Z,16Z)) + Coenzyme A; enzyme: 1-Acyl-sn-glycerol-3-phosphate acyltransferase epsilon (AGPAT5)
4. Cytidine triphosphate + PA(22:5(4Z,7Z,10Z,13Z,16Z)/22:5(4Z,7Z,10Z,13Z,16Z)) => Pyrophosphate + CDP-DG(22:5(4Z,7Z,10Z,13Z,16Z)/22:5(4Z,7Z,10Z,13Z,16Z)); enzyme: Phosphatidate cytidylyltransferase 2 (CDS2)
5. CDP-DG(22:5(4Z,7Z,10Z,13Z,16Z)/22:5(4Z,7Z,10Z,13Z,16Z)) + Glycerol 3-phosphate => PGP(22:5(4Z,7Z,10Z,13Z,16Z)/22:5(4Z,7Z,10Z,13Z,16Z)) + Cytidine monophosphate; enzyme: CDP-diacylglycerol--glycerol-3-phosphate 3-phosphatidyltransferase, mitochondrial (PGS1)

Proteins:
Glycerol-3-phosphate dehydrogenase [NAD(+)], cytoplasmic (GPD1, P21695); 1-Acyl-sn-glycerol-3-phosphate acyltransferase epsilon (AGPAT5, Q9NUQ2); Phosphatidate cytidylyltransferase 2 (CDS2, O95674); CDP-diacylglycerol--glycerol-3-phosphate 3-phosphatidyltransferase, mitochondrial (PGS1, Q32NB8); Phosphatidylglycerophosphatase and protein-tyrosine phosphatase 1 (PTPMT1, Q8WUK0); Cardiolipin synthase (CRLS1, Q9UJA2); Glycerol-3-phosphate acyltransferase

Genes in the diagram:
GPAM

Metabolites:
CDP-DG(18:2(9Z,12Z)/22:6(4Z,7Z,10Z,13Z,16Z,19Z)); CDP-DG(22:5(4Z,7Z,10Z,13Z,16Z)/22:5(4Z,7Z,10Z,13Z,16Z)); Coenzyme A; Cytidine monophosphate; Cytidine triphosphate; Dihydroxyacetone phosphate; Glycerol 3-phosphate; Hydrogen Ion; LysoPA(22:5(4Z,7Z,10Z,13Z,16Z)/0:0); NAD; NADH; Osbondoyl-CoA; PA(22:5(4Z,7Z,10Z,13Z,16Z)/22:5(4Z,7Z,10Z,13Z,16Z)); PG(16:0/16:0); PGP(22:5(4Z,7Z,10Z,13Z,16Z)/22:5(4Z,7Z,10Z,13Z,16Z)); Phosphate; Pyrophosphate; Water

References:
PMID 16678169, PMID 21173190, PMID 22409430, PMID 18238778, PMID 24549054, PMID 7772607, PMID 14702039, PMID 17974005